Valine, leucine and isoleucine degradation in an organism or community that the file does not name
Subsystem of 25571 (SBRG/Pseudomonas_putida_GEMs), a genome-scale metabolic model of an organism or community that the file does not name. It holds 10 reactions and 7 genes.
The model file names no subsystems; reactions are grouped by the subsystem or pathway that their identifiers have in BiGG, VMH, KEGG or MetaCyc, so a group may be only a fragment of its pathway.

1. 3 hydroxyacyl CoA dehydratase 3 hydroxyisobutyryl CoA mitochondria, EC 4.2.1.17
   2-Methylprop-2-enoyl-CoA + H2O => (S)-3-Hydroxyisobutyryl-CoA  (cytosol)

2. methylcrotonoyl CoA carboxylase, EC 6.4.1.4
   3-Methylbut-2-enoyl-CoA + ATP + Bicarbonate => 3-Methylglutaconyl-CoA + ADP + H+ + Phosphate  (cytosol)
   Genes: PP_4065 and PP_4067

3. methylglutaconyl CoA hydratase, EC 4.2.1.18
   3-Methylglutaconyl-CoA + H2O => Hydroxymethylglutaryl CoA  (cytosol)
   Genes: PP_4066

4. 2 oxoisovalerate dehydrogenase acylating 4 methyl 2 oxopentaoate, EC 1.2.1.25
   4-Methyl-2-oxopentanoate + CoA + NAD+ <=> CO2 + Isovaleryl-CoA + NADH  (cytosol)
   Genes: PP_4401 and PP_4402 and PP_4403 and PP_4404

5. 2 oxoisovalerate dehydrogenase acylating 3 methyl 2 oxobutanoate, EC 1.2.1.25
   3-Methyl-2-oxobutanoate + CoA + NAD+ => CO2 + Isobutyryl-CoA + NADH  (cytosol)
   Genes: PP_4401 and PP_4402 and PP_4403 and PP_4404

6. 2 oxoisovalerate dehydrogenase acylating 3 methyl 2 oxopentanoate, EC 1.2.1.25
   (S)-3-Methyl-2-oxopentanoate + CoA + NAD+ => 2-Methylbutanoyl-CoA + CO2 + NADH  (cytosol)
   Genes: PP_4401 and PP_4402 and PP_4403 and PP_4404

7. acyl CoA dehydrogenase 2 Methyl butanoyl CoA, EC 1.3.99.2
   2-Methylbutanoyl-CoA + FAD => Trans-2-Methylbut-2-enoyl-CoA + FADH2  (cytosol)

8. 2 Methylprop 2 enoyl CoA 2 Methylbut 2 enoyl CoA, EC 4.2.1.17
   Trans-2-Methylbut-2-enoyl-CoA + H2O => (S)-3-Hydroxy-2-methylbutyryl-CoA  (cytosol)

9. 3 hydroxyacyl CoA dehydrogenase 2 Methylacetoacetyl CoA, EC 1.1.1.35
   (S)-3-Hydroxy-2-methylbutyryl-CoA + NAD+ <=> 2-Methyl-3-acetoacetyl-CoA + H+ + NADH  (cytosol)

10. 2 Methylacetyl CoA thiolase, EC 2.3.1.16
   2-Methyl-3-acetoacetyl-CoA + CoA => Acetyl-CoA + Propanoyl-CoA  (cytosol)

Genes: PP_4065, PP_4067, PP_4066, PP_4401, PP_4402, PP_4403, PP_4404